SRR9206208.asm1 (Gibbons-Lab/2021_microbiome_course_data): Glycine, serine and threonine metabolism
Organism: an organism or community that the file does not name
8 reactions and 10 genes.
The model file names no subsystems; reactions are grouped by the subsystem or pathway that their identifiers have in BiGG, VMH, KEGG or MetaCyc, so a group may be only a fragment of its pathway.

1. CHOLD3
   Choline + NADP+ => Betaine aldehyde + H+ + NADPH  (cytosol)
   Genes: k141_102_57

2. Betaine-aldehyde dehydrogenase (BETALDHx), EC 1.2.1.8
   Betaine aldehyde + H2O + NAD+ => Glycine betaine + 2 H+ + NADH  (cytosol)

3. DABAAT, EC 2.6.1.76
   L-2,4-Diaminobutanoate + 2-Oxoglutarate + H+ => L-Aspartate 4-semialdehyde + L-Glutamate  (cytosol)
   Genes: k141_102_67

4. Glycine-cleavage complex (GCCa), EC 1.4.4.2
   Glycine + H+ + Lipoylprotein S2X => S Aminomethyldihydrolipoylprotein CH6NS2X + CO2  (cytosol)
   Genes: k141_15_122 or (k141_15_122 and k141_51_262) or (k141_15_122 and k141_69_29 and k141_98_46)

5. 2-Oxobutanoate dehydrogenase, cytosolic (OBDHc)
   2-Oxobutanoate + CoA + NAD+ => CO2 + NADH + Propanoyl-CoA  (cytosol)
   Genes: (k141_69_29 and k141_76_32) or (k141_76_32 and k141_90_134)

6. SERDA
   L-Serine => 2-aminoprop-2-enoate + H2O + H+  (cytosol)
   Genes: k141_51_176

7. APDH
   2-aminoprop-2-enoate + H2O + H+ => Ammonium + Pyruvate  (cytosol)

8. Serine racemase (SERR), EC 5.1.1.10, 5.1.1.18
   L-Serine <=> D-Serine  (cytosol)
   Genes: k141_48_150

Genes: k141_102_57, k141_102_67, k141_15_122, k141_51_262, k141_69_29, k141_98_46, k141_76_32, k141_90_134, k141_51_176, k141_48_150